Propanoate metabolism in Lacticaseibacillus rhamnosus
Subsystem of Lactobacillus rhamnosus strain Lrh16 (Tjmoutinho/Lactobacillus), a genome-scale metabolic model of Lacticaseibacillus rhamnosus. It holds 8 reactions and 11 genes.
The model file names no subsystems; reactions are grouped by the subsystem or pathway that their identifiers have in BiGG, VMH, KEGG or MetaCyc, so a group may be only a fragment of its pathway.

1. (S)-2-Methyl-3-oxopropanoyl-CoA:pyruvate carboxyltransferase (rxn00678_c), EC 2.1.3.1
   Pyruvate + D-methylmalonyl-CoA <-> Oxaloacetate + Propionyl-CoA  (cytosol)
   Genes: 47715_._166_._peg_._2685

2. Malonyl-CoA:pyruvate carboxytransferase (rxn00258_c), EC 2.1.3.1
   Pyruvate + Malonyl-CoA <-> Acetyl-CoA + Oxaloacetate  (cytosol)
   Genes: 47715_._166_._peg_._2685

3. propanoyl-CoA:formate C-propanoyltransferase (rxn04794_c), EC 2.3.1.-, 2.3.1.54
   CoA + 2-Oxobutyrate <-> Formate + Propionyl-CoA  (cytosol)
   Genes: 47715_._166_._peg_._1737

4. propanoyl-CoA:phosphate propanoyltransferase (rxn00670_c), EC 2.3.1.-, 2.3.1.222, 2.3.1.8
   Phosphate + Propionyl-CoA <-> CoA + Propionyl phosphate  (cytosol)
   Genes: 47715_._166_._peg_._667

5. ATP:propanoate phosphotransferase (rxn00985_c), EC 2.7.2.1, 2.7.2.15
   ATP + Propionate <-> ADP + Propionyl phosphate  (cytosol)
   Genes: 47715_._166_._peg_._1275 or 47715_._166_._peg_._2745

6. 3-oxopropanoate:NADP+ oxidoreductase (CoA-malonylating) (rxn00532_c), EC 1.2.1.-, 1.2.1.18, 1.2.1.75
   NADP + CoA + 3-Oxopropanoate <-> NADPH + H+ + Malonyl-CoA  (cytosol)
   Genes: 47715_._166_._peg_._566

7. (S)-Methylmalonyl-CoA hydrolase (rxn01995_c), EC 3.1.2.17
   H2O + D-methylmalonyl-CoA <-> CoA + H+ + Methylmalonate  (cytosol)
   Genes: 47715_._166_._peg_._996

8. 2-Hydroxybutyrate:NAD+ oxidoreductase (rxn00741_c), EC 1.1.1.27
   NAD + 2-Hydroxybutyrate <-> NADH + H+ + 2-Oxobutyrate  (cytosol)
   Genes: 47715_._166_._peg_._1132 or 47715_._166_._peg_._1463 or 47715_._166_._peg_._1531 or 47715_._166_._peg_._1802